Purine synthesis in Bacteroides uniformis CL03T00C23
Subsystem of AGORA2 Bacteroides uniformis CL03T00C23, a genome-scale metabolic model of Bacteroides uniformis CL03T00C23, version 2.01. It holds 12 reactions and 15 genes.

- N6-(1,2-Dicarboxyethyl)-AMP <=> AMP + Fumarate in the cytosol. adenylsuccinate lyase (EC 4.3.2.2), encoded by (HMPREF1072_RS04560 or purB [WP_005829591.1]) or (HMPREF1072_RS04560 or purB [WP_005829591.1]).
- (S)-2-[5-Amino-1-(5-phospho-D-ribosyl)imidazole-4-carboxamido]succinate <=> 5-Amino-1-(5-Phospho-D-ribosyl)imidazole-4-carboxamide + Fumarate in the cytosol. adenylosuccinate lyase (EC 4.3.2.2), encoded by (HMPREF1072_RS04560 or purB [WP_005829591.1]) or (purB [WP_005829591.1] or HMPREF1072_RS04560).
- 10-Formyltetrahydrofolate + 5-Amino-1-(5-Phospho-D-ribosyl)imidazole-4-carboxamide <=> 5-Formamido-1-(5-phospho-D-ribosyl)imidazole-4-carboxamide + 5,6,7,8-Tetrahydrofolate in the cytosol. Phosphoribosylaminoimidazolecarboxamide Formyltransferase (EC 2.1.2.3), encoded by 997889.3.2099_12.peg or 997889.3.2279_12.peg.
- H2O + IMP <=> 5-Formamido-1-(5-phospho-D-ribosyl)imidazole-4-carboxamide in the cytosol. IMP Cyclohydrolase (EC 2.1.2.3, 3.5.4.10), encoded by 997889.3.2099_12.peg or 997889.3.2279_12.peg.
- L-glutamine + H2O + 5-Phospho-alpha-D-ribose 1-diphosphate => L-glutamate + Diphosphate + 5-Phospho-beta-D-ribosylamine in the cytosol. Glutamine Phosphoribosyldiphosphate Amidotransferase (EC 2.4.2.14), encoded by 997889.3.2919.peg or 997889.3.4060.peg.
- ATP + Glycine + 5-Phospho-beta-D-ribosylamine => ADP + N1-(5-Phospho-D-ribosyl)glycinamide + H+ + phosphate in the cytosol. phosphoribosylglycinamide synthetase (EC 6.3.4.13), encoded by 997889.3.1561.peg.
- 10-Formyltetrahydrofolate + N1-(5-Phospho-D-ribosyl)glycinamide => N2-Formyl-N1-(5-phospho-D-ribosyl)glycinamide + H+ + 5,6,7,8-Tetrahydrofolate in the cytosol. phosphoribosylglycinamide formyltransferase, irreversible (EC 2.1.2.2), encoded by 997889.3.1214_3.peg or 997889.3.4017_4.peg.
- ATP + N2-Formyl-N1-(5-phospho-D-ribosyl)glycinamide + L-glutamine + H2O => ADP + 2-(Formamido)-N1-(5-phospho-D-ribosyl)acetamidine + L-glutamate + H+ + phosphate in the cytosol. Phosphoribosylformylglycinamidine Synthase (EC 6.3.5.3), encoded by 997889.3.2759_5_6.peg or 997889.3.2759_5_6.peg.
- ATP + 2-(Formamido)-N1-(5-phospho-D-ribosyl)acetamidine => ADP + 5-amino-1-(5-phospho-D-ribosyl)imidazole + 2 H+ + phosphate in the cytosol. phosphoribosylaminoimidazole synthase (EC 6.3.3.1), encoded by 997889.3.2404_8.peg.
- 5-amino-1-(5-phospho-D-ribosyl)imidazole + ATP + Bicarbonate => 5-amino-1-(5-phospho-D-ribosyl)imidazole-4-carboxylate + ADP + H+ + phosphate in the cytosol. Phosphoribosylaminoimidazole carboxylase (EC 4.1.1.21), encoded by 997889.3.1725_22.peg.
- 5-amino-1-(5-phospho-D-ribosyl)imidazole-4-carboxylate + L-aspartate + ATP => (S)-2-[5-Amino-1-(5-phospho-D-ribosyl)imidazole-4-carboxamido]succinate + ADP + H+ + phosphate in the cytosol. phosphoribosylaminoimidazolesuccinocarboxamide synthase (EC 6.3.2.6), encoded by 997889.3.2411_10.peg.
- ATP + Formate + N1-(5-Phospho-D-ribosyl)glycinamide => ADP + N2-Formyl-N1-(5-phospho-D-ribosyl)glycinamide + H+ + phosphate in the cytosol. GAR transformylase-T (EC 2.1.2.-), encoded by HMPREF1072_RS19350 or purT [WP_005827720.1].

Genes: HMPREF1072_RS04560, purB, 997889.3.2099_12.peg, 997889.3.2279_12.peg, 997889.3.1725_22.peg, 997889.3.1214_3.peg, 997889.3.4017_4.peg, HMPREF1072_RS19350, purT, 997889.3.2919.peg, 997889.3.4060.peg, 997889.3.1561.peg, 997889.3.2404_8.peg, 997889.3.2411_10.peg, 997889.3.2759_5_6.peg